One subsystem of SRR9220387.asm1 (Gibbons-Lab/2021_microbiome_course_data), a genome-scale metabolic model of an organism or community that the file does not name: 5 reactions and 10 genes.
The model file names no subsystems; reactions are grouped by the subsystem or pathway that their identifiers have in BiGG, VMH, KEGG or MetaCyc, so a group may be only a fragment of its pathway.

- 3 Hydroxyphenylacetic acid C8H8O3 [periplasm] + H+ [periplasm] -> 3 Hydroxyphenylacetic acid C8H8O3 [cytosol] + H+ [cytosol]. HPA permease, encoded by k141_2_70. MetaNetX MNXR94898.
- 3 Hydroxyphenylacetic acid C8H8O3 + H+ + NADH + O2 -> 3-4-Dihydroxyphenylacetate + H2O + NAD+ in the cytosol. HPA monooxygenase (EC 1.14.13.3, 1.14.14.9), encoded by k141_2_72 and k141_2_73. KEGG R03299; MetaNetX MNXR94899.
- 4-Hydroxyphenylacetaldehyde + H2O + NAD+ <-> 4-Hydroxyphenylacetate + 2 H+ + NADH in the cytosol. Aldehyde dehydrogenase  4 hydroxyphenylacetaldehyde  NAD (EC 1.2.1.53), encoded by k141_89_172 or k141_96_37. MetaNetX MNXR95004.
- 5-Carboxy-2-oxohept-3-enedioate + H+ -> 2-Hydroxyhepta-2-4-dienedioate + CO2 in the cytosol. OPET decarboxylase, encoded by k141_2_64. MetaNetX MNXR142617.
- Phenylacetic acid [extracellular space] <-> Phenylacetic acid [periplasm]. Phenylacetic acid transport via outer membrane porin, encoded by k141_147_166 or k141_26_97 or k141_59_9 or k141_97_145. MetaNetX MNXR102320.

Genes: k141_2_70, k141_2_72, k141_2_73, k141_89_172, k141_96_37, k141_2_64, k141_147_166, k141_26_97, k141_59_9, k141_97_145

Subsystem: Aromatic Acid Breakdown